One subsystem of KBase model GCF_000213825.1, a genome-scale metabolic model of Streptococcus parauberis KCTC 11537: 15 reactions and 12 genes.
The model file names no subsystems; reactions are grouped by the subsystem or pathway that their identifiers have in BiGG, VMH, KEGG or MetaCyc, so a group may be only a fragment of its pathway.

1. ATP:L-aspartate 4-phosphotransferase, EC 2.7.2.4
   ATP + L-Aspartate <=> ADP + 4-Phospho-L-aspartate  (cytosol)
   Genes: STP_RS08365

2. L-Aspartate-4-semialdehyde:NADP+ oxidoreductase (phosphorylating), EC 1.2.1.11
   NADPH + H+ + 4-Phospho-L-aspartate => NADP + Phosphate + L-Aspartate4-semialdehyde  (cytosol)
   Genes: STP_RS04200

3. L-Homoserine:NAD+ oxidoreductase, EC 1.1.1.3
   NAD + L-Homoserine <=> NADH + H+ + L-Aspartate4-semialdehyde  (cytosol)
   Genes: STP_RS03445

4. L-Homoserine:NADP+ oxidoreductase, EC 1.1.1.3
   NADP + L-Homoserine <=> NADPH + H+ + L-Aspartate4-semialdehyde  (cytosol)
   Genes: STP_RS03445

5. ATP:(R)-glycerate 3-phosphotransferase, EC 2.7.1.31
   ATP + Glycerate <=> ADP + H+ + 3-Phosphoglycerate  (cytosol)
   Genes: STP_RS10315

6. 3-Phospho-D-glycerate:NAD+ 2-oxidoreductase, EC 1.1.1.95
   NAD + 3-Phosphoglycerate <=> NADH + H+ + 3-Phosphonooxypyruvate  (cytosol)
   Genes: STP_RS07560

7. 3-Phosphoserine:2-oxoglutarate aminotransferase, EC 2.6.1.52
   2-Oxoglutarate + phosphoserine <=> L-Glutamate + 3-Phosphonooxypyruvate  (cytosol)
   Genes: STP_RS07570

8. 5,10-Methylenetetrahydrofolate:glycine hydroxymethyltransferase, EC 2.1.2.1
   H2O + Glycine + 5-10-Methylenetetrahydrofolate <=> L-Serine + Tetrahydrofolate  (cytosol)
   Genes: STP_RS03750

9. L-serine ammonia-lyase, EC 4.2.1.13, 4.3.1.17, 4.3.1.19
   L-Serine => NH3 + Pyruvate  (cytosol)
   Genes: STP_RS10920 and STP_RS10915

10. L-serine hydro-lyase [adding 1-C-(indol-3-yl)glycerol 3-phosphate; L-tryptophan and glyceraldehyde-3-phosphate-forming], EC 4.2.1.20
   L-Serine + Indoleglycerol phosphate => H2O + L-Tryptophan + Glyceraldehyde3-phosphate  (cytosol)

11. ATP:L-homoserine O-phosphotransferase, EC 2.7.1.39
   ATP + L-Homoserine <=> ADP + H+ + O-Phospho-L-homoserine  (cytosol)
   Genes: STP_RS03450

12. O-phospho-L-homoserine phosphate-lyase (adding water;L-threonine-forming), EC 4.2.3.1, 4.2.99.2
   H2O + O-Phospho-L-homoserine => Phosphate + L-Threonine  (cytosol)
   Genes: STP_RS00335

13. L-threonine ammonia-lyase (2-oxobutanoate-forming), EC 4.3.1.19
   L-Threonine => NH3 + 2-Oxobutyrate  (cytosol)

14. O-phospho-L-serine phosphohydrolase, EC 3.1.3.3
   H2O + phosphoserine => Phosphate + L-Serine  (cytosol)
   Genes: STP_RS02630

15. Succinyl-CoA:glycine C-succinyl-transferase(decarboxylating), EC 2.3.1.37
   Glycine + H+ + Succinyl-CoA => CoA + CO2 + 5-Aminolevulinate  (cytosol)

Subsystem: Glycine, serine and threonine metabolism